Transport, extracellular in Streptococcus mutans 24
Subsystem of AGORA2 Streptococcus mutans 24, a genome-scale metabolic model of Streptococcus mutans 24, version 2.01. It holds 152 reactions and 106 genes.

- 4-Aminobenzoate [extracellular space] + proton [extracellular space] → 4-Aminobenzoate [cytosol] + proton [cytosol]. 4-aminobenzoic acid transport via proton symport, no gene assigned.
- Acetaldehyde [extracellular space] ⇌ Acetaldehyde [cytosol]. Acetaldehyde Reversible Transport, no gene assigned.
- N-acetyl-D-glucosamine [extracellular space] + proton [extracellular space] → N-acetyl-D-glucosamine [cytosol] + proton [cytosol]. N-acetylglucosamine transport via proton symport irreversible, no gene assigned.
- N-acetyl-D-glucosamine [extracellular space] + Phosphoenolpyruvate [cytosol] → N-acetyl-D-glucosamine 6-phosphate(2-) [cytosol] + Pyruvate [cytosol]. N-Acetyl-D-glucosamine transport via PEP:Pyr PTS (EC 2.7.1.69), encoded by unknown genes and SMU99_RS00690.
- (R)-Acetoin [extracellular space] ⇌ (R)-Acetoin [cytosol]. R acetoin diffusion, no gene assigned.
- Acetate [extracellular space] ⇌ Acetate [cytosol]. acetate transporter, no gene assigned.
- Adenine [extracellular space] + proton [extracellular space] → Adenine [cytosol] + proton [cytosol]. adenine transport in via proton symport, no gene assigned.
- Adenosylcobalamin [extracellular space] + ATP [cytosol] + Water [cytosol] → Adenosylcobalamin [cytosol] + ADP [cytosol] + proton [cytosol] + hydrogenphosphate [cytosol]. Adenosylcobalamin transport via ABC system, encoded by 857107.3.1248_58.peg.
- L-alanyl-L-aspartate [extracellular space] + ATP [cytosol] + Water [cytosol] → ADP [cytosol] + L-alanyl-L-aspartate [cytosol] + proton [cytosol] + hydrogenphosphate [cytosol]. L-alanyl-L-aspartate transport via ABC system, encoded by SMU99_RS04870 or SMU99_RS04860 or SMU99_RS04865 or SMU99_RS04850.
- L-alanyl-L-glutamine [extracellular space] + ATP [cytosol] + Water [cytosol] → ADP [cytosol] + L-alanyl-L-glutamine [cytosol] + proton [cytosol] + hydrogenphosphate [cytosol]. L-alanyl-L-glutamine transport via ABC system, encoded by SMU99_RS04870 or SMU99_RS04860 or SMU99_RS04865 or SMU99_RS04850.
- L-alanyl-L-glutamate [extracellular space] + ATP [cytosol] + Water [cytosol] → ADP [cytosol] + L-alanyl-L-glutamate [cytosol] + proton [cytosol] + hydrogenphosphate [cytosol]. L-alanyl-L-glutamate transport via ABC system, encoded by SMU99_RS04870 or SMU99_RS04860 or SMU99_RS04865 or SMU99_RS04850.
- L-alanylglycine [extracellular space] + ATP [cytosol] + Water [cytosol] → ADP [cytosol] + L-alanylglycine [cytosol] + proton [cytosol] + hydrogenphosphate [cytosol]. L-alanylglycine transport via ABC system, encoded by SMU99_RS04870 or SMU99_RS04860 or SMU99_RS04865 or SMU99_RS04850.
- L-alanyl-L-histidine [extracellular space] + ATP [cytosol] + Water [cytosol] → ADP [cytosol] + L-alanyl-L-histidine [cytosol] + proton [cytosol] + hydrogenphosphate [cytosol]. L-alanyl-L-histidine transport via ABC system, encoded by SMU99_RS04870 or SMU99_RS04860 or SMU99_RS04865 or SMU99_RS04850.
- L-alanyl-L-leucine [extracellular space] + ATP [cytosol] + Water [cytosol] → ADP [cytosol] + L-alanyl-L-leucine [cytosol] + proton [cytosol] + hydrogenphosphate [cytosol]. L-alanyl-L-leucine transport via ABC system, encoded by SMU99_RS04870 or SMU99_RS04860 or SMU99_RS04865 or SMU99_RS04850.
- L-alanyl-L-threonine [extracellular space] + ATP [cytosol] + Water [cytosol] → ADP [cytosol] + L-alanyl-L-threonine [cytosol] + proton [cytosol] + hydrogenphosphate [cytosol]. L-alanyl-L-threonine transport via ABC system, encoded by SMU99_RS04870 or SMU99_RS04860 or SMU99_RS04865 or SMU99_RS04850.
- L-alanine [extracellular space] + proton [extracellular space] ⇌ L-alanine [cytosol] + proton [cytosol]. L-Alanine Reversible Transport via Proton Symport, no gene assigned.
- Arbutin [extracellular space] + Phosphoenolpyruvate [cytosol] → Arbutin 6-phosphate [cytosol] + Pyruvate [cytosol]. arbutin transport via PEP:Pyr PTS, encoded by unknown gene and SMU99_RS01745 and SMU99_RS00690 and SMU99_RS01745 and SMU99_RS01745.
- L-arabinose [extracellular space] + ATP [cytosol] + Water [cytosol] → ADP [cytosol] + L-arabinose [cytosol] + proton [cytosol] + hydrogenphosphate [cytosol]. L-arabinose transport via ABC system (EC 3.6.3.17), encoded by (SMU99_RS09605 and SMU99_RS09610 and SMU99_RS09615) or (SMU99_RS00545 or SMU99_RS09595).
- L-arginine [extracellular space] + ATP [cytosol] + Water [cytosol] → ADP [cytosol] + L-arginine [cytosol] + proton [cytosol] + hydrogenphosphate [cytosol]. L-arginine transport via ABC system (EC 3.6.3.21), encoded by 857107.3.992_30.peg.
- Arsenobetaine [extracellular space] + ATP [cytosol] + Water [cytosol] → ADP [cytosol] + Arsenobetaine [cytosol] + proton [cytosol] + hydrogenphosphate [cytosol]. arsenobetaine transport in via ABC system, encoded by SMU99_RS00930 and SMU99_RS00925 and SMU99_RS00925.
- L-aspartate [extracellular space] + proton [extracellular space] ⇌ L-aspartate [cytosol] + proton [cytosol]. L-aspartate reversible transport via proton symport, no gene assigned.
- ATP [cytosol] + Biotin [extracellular space] + Water [cytosol] → ADP [cytosol] + Biotin [cytosol] + proton [cytosol] + hydrogenphosphate [cytosol]. Biotin transport via ABC system, encoded by 857107.3.1726_16.peg.
- ATP [cytosol] + butanesulfonate [extracellular space] + Water [cytosol] → ADP [cytosol] + butanesulfonate [cytosol] + proton [cytosol] + hydrogenphosphate [cytosol]. butanesulfonate transport via ABC system, encoded by SMU99_RS07345 and unknown genes.
- Benzamide [extracellular space] + proton [extracellular space] ⇌ Benzamide [cytosol] + proton [cytosol]. Benzamide transport via proton symport, no gene assigned.
- benzoate [cytosol] → benzoate [extracellular space]. beta-glucuronidase reaction product export Benzoate, no gene assigned.
- calcium(2+) [extracellular space] + proton [cytosol] → calcium(2+) [cytosol] + proton [extracellular space]. Calcium transport via proton antiport, irreversible, no gene assigned.
- ATP [cytosol] + Cadmium [cytosol] + Water [cytosol] → ADP [cytosol] + Cadmium [extracellular space] + proton [cytosol] + hydrogenphosphate [cytosol]. cadmium transport out via ABC system (EC 3.6.3.3, 3.6.3.46), encoded by SMU99_RS07455 or SMU99_RS06840.
- ATP [cytosol] + cellobiose [extracellular space] + Water [cytosol] → ADP [cytosol] + cellobiose [cytosol] + proton [cytosol] + hydrogenphosphate [cytosol]. Cellobiose transport via ATP transporter, no gene assigned.
- ATP [cytosol] + L-cysteinylglycine [extracellular space] + Water [cytosol] → ADP [cytosol] + L-cysteinylglycine [cytosol] + proton [cytosol] + hydrogenphosphate [cytosol]. L-cysteinylglycine transport via ABC system, encoded by SMU99_RS04870 or SMU99_RS04860 or SMU99_RS04865 or SMU99_RS04850.
- ATP [cytosol] + Choline [extracellular space] + Water [cytosol] → ADP [cytosol] + Choline [cytosol] + proton [cytosol] + hydrogenphosphate [cytosol]. choline transport via ABC system, encoded by SMU99_RS05910 and SMU99_RS05915 and SMU99_RS05905 and SMU99_RS05920.
- ATP [cytosol] + Choline sulfate [extracellular space] + Water [cytosol] → ADP [cytosol] + Choline sulfate [cytosol] + proton [cytosol] + hydrogenphosphate [cytosol]. Choline ABC transport, encoded by SMU99_RS05910 and SMU99_RS05915 and SMU99_RS05920 and SMU99_RS05905.
- Citrate [extracellular space] + proton [extracellular space] → Citrate [cytosol] + proton [cytosol]. citrate transport in via proton symport, encoded by I6L88_RS04290 [WP_002263232.1].
- Carbon dioxide [extracellular space] ⇌ Carbon dioxide [cytosol]. CO2 Transporter via Diffusion, no gene assigned.
- Co2+ [cytosol] ⇌ Co2+ [extracellular space]. cobalt transport in/out via permease (no H+), encoded by SMU99_RS03140.
- ATP [cytosol] + L-Carnitine [extracellular space] + Water [cytosol] → ADP [cytosol] + L-Carnitine [cytosol] + proton [cytosol] + hydrogenphosphate [cytosol]. L-carnitine transport via ABC system, encoded by SMU99_RS05905 and SMU99_RS05920 and SMU99_RS05915 and SMU99_RS05910.
- ATP [cytosol] + crotonobetaine [extracellular space] + Water [cytosol] → ADP [cytosol] + crotonobetaine [cytosol] + proton [cytosol] + hydrogenphosphate [cytosol]. Crotono-betaine ABC transport, encoded by SMU99_RS00925 and SMU99_RS00925 and SMU99_RS00930.
- ATP [cytosol] + L-cysteine [extracellular space] + Water [cytosol] → ADP [cytosol] + L-cysteine [cytosol] + proton [cytosol] + hydrogenphosphate [cytosol]. L-cysteine transport via ABC system (EC 3.6.3.21), encoded by 857107.3.1102_19.peg or 857107.3.1103_20.peg or 857107.3.1296_19.peg.
- Diacetyl [cytosol] + proton [extracellular space] → Diacetyl [extracellular space] + proton [cytosol]. diacetyl transport out via proton antiport, no gene assigned.
- ATP [cytosol] + Gemcitabine [extracellular space] + Water [cytosol] → ADP [cytosol] + Gemcitabine [cytosol] + proton [cytosol] + hydrogenphosphate [cytosol]. Gemcitabine (2,2-difluorodeoxycytidine) Purine nucleoside ABC transporter, encoded by 857107.3.309_25.peg or 857107.3.310_24.peg or 857107.3.312_22.peg.
- 2,2-Difluorodeoxyuridine [cytosol] → 2,2-Difluorodeoxyuridine [extracellular space]. 2,2-Difluorodeoxyuridine export, encoded by 857107.3.309_25.peg or 857107.3.310_24.peg or 857107.3.312_22.peg.
- ATP [cytosol] + ethanesulfonate [extracellular space] + Water [cytosol] → ADP [cytosol] + ethanesulfonate [cytosol] + proton [cytosol] + hydrogenphosphate [cytosol]. ethanesulfonate transport via ABC system, encoded by SMU99_RS07345 and unknown genes.
- Ethanol [extracellular space] + proton [extracellular space] ⇌ Ethanol [cytosol] + proton [cytosol]. ethanol reversible transport via proton symport, no gene assigned.
- ATP [cytosol] + Fe2+ [extracellular space] + Water [cytosol] → ADP [cytosol] + Fe2+ [cytosol] + proton [cytosol] + hydrogenphosphate [cytosol]. iron (II) transport via ABC system, encoded by SMU99_RS03775 or WP_002263563.1.
- ATP [cytosol] + Fe3+ [extracellular space] + Water [cytosol] → ADP [cytosol] + Fe3+ [cytosol] + proton [cytosol] + hydrogenphosphate [cytosol]. iron (III) transport via ABC system (EC 3.6.3.30), no gene assigned.
- ATP [cytosol] + Ferrichrome [extracellular space] + Water [cytosol] → ADP [cytosol] + Ferrichrome [cytosol] + proton [cytosol] + hydrogenphosphate [cytosol]. Ferrichrome transport via ABC module, encoded by SMU99_RS00750 and unknown genes.
- ATP [cytosol] + 2 Citrate [extracellular space] + Fe3+ [extracellular space] + Water [cytosol] → ADP [cytosol] + 2 Citrate [cytosol] + Fe3+ [cytosol] + proton [cytosol] + hydrogenphosphate [cytosol]. iron (III) dicitrate transport via ABC system, encoded by SMU99_RS00755.
- Formate [extracellular space] ⇌ Formate [cytosol]. formate transport via diffusion, no gene assigned.
- D-Fructose [extracellular space] + Phosphoenolpyruvate [cytosol] → D-Fructose 1-phosphate [cytosol] + Pyruvate [cytosol]. D-fructose transport via PEP:Pyr PTS, encoded by SMU99_RS00405 and unknown gene and SMU99_RS00405 and SMU99_RS00405 and SMU99_RS00690.
- D-Fructose [extracellular space] ⇌ D-Fructose [cytosol]. Transport of D-Fructose via Uniport, no gene assigned.
- galactitol [extracellular space] + Phosphoenolpyruvate [cytosol] → Galactitol 1-phosphate [cytosol] + Pyruvate [cytosol]. Galactitol transport via PEP:Pyr PTS, encoded by SMU99_RS00690 and unknown genes.
- ATP [cytosol] + D-Galactose [extracellular space] + Water [cytosol] → ADP [cytosol] + D-Galactose [cytosol] + proton [cytosol] + hydrogenphosphate [cytosol]. D-galactose transport via ABC system (EC 3.6.3.17), no gene assigned.
- D-Glucosamine [extracellular space] + Phosphoenolpyruvate [cytosol] → D-Glucosamine 6-phosphate [cytosol] + Pyruvate [cytosol]. D-glucosamine transport via PEP:Pyr PTS, encoded by SMU99_RS00690 and unknown gene.
- ATP [cytosol] + gamma-butyrobetaine [extracellular space] + Water [cytosol] → ADP [cytosol] + gamma-butyrobetaine [cytosol] + proton [cytosol] + hydrogenphosphate [cytosol]. gbbtn[c] ABC transport, encoded by SMU99_RS00925 and SMU99_RS00925 and SMU99_RS00930.
- glycolaldehyde [extracellular space] ⇌ glycolaldehyde [cytosol]. Glycoaldehydye reversible transport, no gene assigned.
- ATP [cytosol] + D-glucose [extracellular space] + Water [cytosol] → ADP [cytosol] + D-glucose [cytosol] + proton [cytosol] + hydrogenphosphate [cytosol]. D-glucose transport via ABC system (EC 3.6.3.17), encoded by (SMU99_RS09610 and SMU99_RS09615 and SMU99_RS09605) or (SMU99_RS09595 or SMU99_RS00545).
- D-glucose [extracellular space] + Phosphoenolpyruvate [cytosol] → D-Glucose 6-phosphate [cytosol] + Pyruvate [cytosol]. D-glucose transport via PEP:Pyr PTS, encoded by unknown genes and SMU99_RS00690 and unknown gene) or (SMU99_RS07500 and SMU99_RS07500).
- ATP [cytosol] + L-glutamine [extracellular space] + Water [cytosol] → ADP [cytosol] + L-glutamine [cytosol] + proton [cytosol] + hydrogenphosphate [cytosol]. L-glutamine transport via ABC system (EC 3.6.3.21), encoded by 857107.3.1659_25.peg.
- L-glutamate [extracellular space] + proton [extracellular space] ⇌ L-glutamate [cytosol] + proton [cytosol]. L-glutamate transport via proton symport, reversible, no gene assigned.
- ATP [cytosol] + Glycyl-L-asparagine [extracellular space] + Water [cytosol] → ADP [cytosol] + Glycyl-L-asparagine [cytosol] + proton [cytosol] + hydrogenphosphate [cytosol]. Glycyl-L-asparagine transport via ABC system, encoded by SMU99_RS04870 or SMU99_RS04860 or SMU99_RS04865 or SMU99_RS04850.
- ATP [cytosol] + Glycyl-L-aspartate [extracellular space] + Water [cytosol] → ADP [cytosol] + Glycyl-L-aspartate [cytosol] + proton [cytosol] + hydrogenphosphate [cytosol]. Glycyl-L-aspartate transport via ABC system, encoded by SMU99_RS04870 or SMU99_RS04860 or SMU99_RS04865 or SMU99_RS04850.
- ATP [cytosol] + glycine betaine [extracellular space] + Water [cytosol] → ADP [cytosol] + glycine betaine [cytosol] + proton [cytosol] + hydrogenphosphate [cytosol]. Glycine betaine transport via ABC system, encoded by (SMU99_RS00925 and SMU99_RS00930 and SMU99_RS00925) or SMU99_RS06610 or SMU99_RS06615 or SMU99_RS00930.
- ATP [cytosol] + Gly-Cys [extracellular space] + Water [cytosol] → ADP [cytosol] + Gly-Cys [cytosol] + proton [cytosol] + hydrogenphosphate [cytosol]. Gly-Cys ABC transporter, encoded by SMU99_RS04870 or SMU99_RS04860 or SMU99_RS04865 or SMU99_RS04850.
- ATP [cytosol] + Glycyl-L-glutamine [extracellular space] + Water [cytosol] → ADP [cytosol] + Glycyl-L-glutamine [cytosol] + proton [cytosol] + hydrogenphosphate [cytosol]. Glycyl-L-glutamine transport via ABC system, encoded by SMU99_RS04870 or SMU99_RS04860 or SMU99_RS04865 or SMU99_RS04850.
- ATP [cytosol] + Glycyl-L-glutamate [extracellular space] + Water [cytosol] → ADP [cytosol] + Glycyl-L-glutamate [cytosol] + proton [cytosol] + hydrogenphosphate [cytosol]. Glycyl-L-glutamate transport via ABC system, encoded by SMU99_RS04870 or SMU99_RS04860 or SMU99_RS04865 or SMU99_RS04850.
- Glycylleucine [extracellular space] + proton [extracellular space] → Glycylleucine [cytosol] + proton [cytosol]. Transport of Glycylleucine by the Apical Pept1 Amino Acid Transporters, encoded by SMU99_RS04870 or SMU99_RS04860 or SMU99_RS04865 or SMU99_RS04850.
- ATP [cytosol] + Glycyl-L-methionine [extracellular space] + Water [cytosol] → ADP [cytosol] + Glycyl-L-methionine [cytosol] + proton [cytosol] + hydrogenphosphate [cytosol]. Glycyl-L-methionine transport via ABC system, encoded by SMU99_RS04870 or SMU99_RS04860 or SMU99_RS04865 or SMU99_RS04850.
- ATP [cytosol] + Glycylphenylalanine [extracellular space] + Water [cytosol] → ADP [cytosol] + Glycylphenylalanine [cytosol] + proton [cytosol] + hydrogenphosphate [cytosol]. Glycyl-L-phenylalanine transport via ABC system, encoded by SMU99_RS04870 or SMU99_RS04860 or SMU99_RS04865 or SMU99_RS04850.
- ATP [cytosol] + Glycylproline [extracellular space] + Water [cytosol] → ADP [cytosol] + Glycylproline [cytosol] + proton [cytosol] + hydrogenphosphate [cytosol]. Glycyl-L-proline transport via ABC system, encoded by SMU99_RS04870 or SMU99_RS04860 or SMU99_RS04865 or SMU99_RS04850.
- ATP [cytosol] + Glycyl-L-tyrosine [extracellular space] + Water [cytosol] → ADP [cytosol] + Glycyl-L-tyrosine [cytosol] + proton [cytosol] + hydrogenphosphate [cytosol]. Glycyl-L-tyrosine transport via ABC system, encoded by SMU99_RS04870 or SMU99_RS04860 or SMU99_RS04865 or SMU99_RS04850.
- Guanine [extracellular space] + proton [extracellular space] → Guanine [cytosol] + proton [cytosol]. guanine transport in via proton symport, no gene assigned.
- Water [extracellular space] ⇌ Water [cytosol]. H2O Transport via Diffusion, no gene assigned.
- ATP [cytosol] + Water [cytosol] + Protoheme [extracellular space] → ADP [cytosol] + proton [cytosol] + Protoheme [cytosol] + hydrogenphosphate [cytosol]. Heme transport via ABC system (EC 3.6.3.41), no gene assigned.
- ATP [cytosol] + Water [cytosol] + hexanesulfonate [extracellular space] → ADP [cytosol] + proton [cytosol] + hexanesulfonate [cytosol] + hydrogenphosphate [cytosol]. hexanesulfonate transport via ABC system, encoded by unknown genes and SMU99_RS07345.
- ATP [cytosol] + Water [cytosol] + Hg2+ [cytosol] → ADP [cytosol] + proton [cytosol] + Hg2+ [extracellular space] + hydrogenphosphate [cytosol]. Mercury (Hg+2) ABC transporter, encoded by SMU99_RS07455 or SMU99_RS06840.
- L-histidine [cytosol] ⇌ L-histidine [extracellular space]. Transport of L-Histidine by Y+ Transporter, encoded by 857107.3.887_16.peg.
- 4-Amino-5-hydroxymethyl-2-methylpyrimidine [extracellular space] + ATP [cytosol] + Water [cytosol] → 4-Amino-5-hydroxymethyl-2-methylpyrimidine [cytosol] + ADP [cytosol] + proton [cytosol] + hydrogenphosphate [cytosol]. Hydroxymethylpyrimidine transport via ABC, encoded by 857107.3.525.peg.
- ATP [cytosol] + Water [cytosol] + L-isoleucine [extracellular space] → ADP [cytosol] + proton [cytosol] + L-isoleucine [cytosol] + hydrogenphosphate [cytosol]. L-isoleucine transport via ABC system, encoded by 857107.3.959_24.peg or 857107.3.960_25.peg or 857107.3.961_26.peg or 857107.3.962_23.peg or 857107.3.963_22.peg.
- ATP [cytosol] + Water [cytosol] + Chicory inulin [extracellular space] → ADP [cytosol] + proton [cytosol] + Chicory inulin [cytosol] + hydrogenphosphate [cytosol]. Inulin import through ABC transport system, no gene assigned.
- ATP [cytosol] + Water [cytosol] + Isethionic acid [extracellular space] → ADP [cytosol] + proton [cytosol] + Isethionic acid [cytosol] + hydrogenphosphate [cytosol]. isethionate transport via ABC system, encoded by unknown genes and SMU99_RS07345.
- Lactose [extracellular space] + Phosphoenolpyruvate [cytosol] → Lactose 6-phosphate [cytosol] + Pyruvate [cytosol]. Lactose transport via PEP:Pyr PTS (EC 2.8.3.1), encoded by SMU99_RS05125 or SMU99_RS05120 or SMU99_RS05125.
- L-cysteate(1-) [extracellular space] + ATP [cytosol] + Water [cytosol] → L-cysteate(1-) [cytosol] + ADP [cytosol] + proton [cytosol] + hydrogenphosphate [cytosol]. L-cysteate transport via ABC system, encoded by unknown genes and SMU99_RS07345.
- ATP [cytosol] + Water [cytosol] + L-leucine [extracellular space] → ADP [cytosol] + proton [cytosol] + L-leucine [cytosol] + hydrogenphosphate [cytosol]. L-leucine transport via ABC system, encoded by 857107.3.959_24.peg or 857107.3.960_25.peg or 857107.3.961_26.peg or 857107.3.962_23.peg or 857107.3.963_22.peg.
- proton [extracellular space] + L-leucine [extracellular space] ⇌ proton [cytosol] + L-leucine [cytosol]. L-leucine reversible transport via proton symport, no gene assigned.
- proton [extracellular space] + L-lysine [extracellular space] ⇌ proton [cytosol] + L-lysine [cytosol]. L-lysine reversible transport via proton symport, encoded by 857107.3.993_28.peg.
- proton [extracellular space] + L-lactate [extracellular space] ⇌ proton [cytosol] + L-lactate [cytosol]. L-Lactate Reversible Transport via Proton Symport, no gene assigned.
- ATP [cytosol] + Water [cytosol] + Maltohexaose [extracellular space] → ADP [cytosol] + proton [cytosol] + Maltohexaose [cytosol] + hydrogenphosphate [cytosol]. maltohexaose transport via ABC system, encoded by SMU99_RS00555 or SMU99_RS00550 or SMU99_RS00560.
- ATP [cytosol] + Water [cytosol] + maltotriose [extracellular space] → ADP [cytosol] + proton [cytosol] + maltotriose [cytosol] + hydrogenphosphate [cytosol]. Maltotriose transport via ABC system (EC 3.6.3), encoded by SMU99_RS00550 and SMU99_RS00560 and SMU99_RS00555 and unknown gene.
- ATP [cytosol] + Water [cytosol] + Maltose [extracellular space] → ADP [cytosol] + proton [cytosol] + Maltose [cytosol] + hydrogenphosphate [cytosol]. maltose transport via ABC system (EC 3.6.3.19), encoded by (SMU99_RS09615 and SMU99_RS09610 and SMU99_RS09605) or (SMU99_RS00545 or SMU99_RS09595) or (SMU99_RS00550 and SMU99_RS00560 and SMU99_RS00555).
- Maltose [extracellular space] + Phosphoenolpyruvate [cytosol] → Maltose 6-phosphate [cytosol] + Pyruvate [cytosol]. maltose transport via PEP:Pyr PTS, encoded by SMU99_RS00690 and SMU99_RS07500 and SMU99_RS07500 and unknown gene.
- ATP [cytosol] + Water [cytosol] + mannotriose (beta-1,4) [extracellular space] → ADP [cytosol] + proton [cytosol] + mannotriose (beta-1,4) [cytosol] + hydrogenphosphate [cytosol]. mannotriose transport via ABC transporter, no gene assigned.
- ATP [cytosol] + Water [cytosol] + D-Mannose [extracellular space] → ADP [cytosol] + proton [cytosol] + D-Mannose [cytosol] + hydrogenphosphate [cytosol]. mannose transport via ABC transporter, no gene assigned.
- D-Mannose [extracellular space] + Phosphoenolpyruvate [cytosol] → D-Mannose 6-phosphate [cytosol] + Pyruvate [cytosol]. D-mannose transport via PEP:Pyr PTS, encoded by SMU99_RS04585 or (SMU99_RS00690 and SMU99_RS04595 and SMU99_RS04590 and unknown gene and SMU99_RS04595).
- ATP [cytosol] + Water [cytosol] + Melibiose [extracellular space] → ADP [cytosol] + proton [cytosol] + Melibiose [cytosol] + hydrogenphosphate [cytosol]. melibiose transport via ABC system (import), no gene assigned.
- ATP [cytosol] + Water [cytosol] + L-methionyl-L-alanine [extracellular space] → ADP [cytosol] + proton [cytosol] + L-methionyl-L-alanine [cytosol] + hydrogenphosphate [cytosol]. L-methionyl-L-alanine transport via ABC system, encoded by SMU99_RS04870 or SMU99_RS04860 or SMU99_RS04865 or SMU99_RS04850.
- ATP [cytosol] + Water [cytosol] + D-Methionine [extracellular space] → ADP [cytosol] + proton [cytosol] + D-Methionine [cytosol] + hydrogenphosphate [cytosol]. D-methionine transport via ABC system, encoded by SMU99_RS03320 and unknown gene and SMU99_RS03335.
- ATP [cytosol] + Water [cytosol] + L-Methionine Sulfoxide [extracellular space] → ADP [cytosol] + proton [cytosol] + L-Methionine Sulfoxide [cytosol] + hydrogenphosphate [cytosol]. L-methionine S-oxide transport via ABC system, encoded by SMU99_RS03335 and SMU99_RS03320 and unknown gene.
- ATP [cytosol] + Water [cytosol] + L-methionine-R-sulfoxide [extracellular space] → ADP [cytosol] + proton [cytosol] + L-methionine-R-sulfoxide [cytosol] + hydrogenphosphate [cytosol]. L-methionine R-oxide transport via ABC system, encoded by SMU99_RS03335 and SMU99_RS03320 and unknown gene.
- ATP [cytosol] + Water [cytosol] + L-methionine [extracellular space] → ADP [cytosol] + proton [cytosol] + L-methionine [cytosol] + hydrogenphosphate [cytosol]. L-methionine transport via ABC system, encoded by 857107.3.1287_28.peg or 857107.3.1288_27.peg or 857107.3.1289_26.peg or 857107.3.1293_23.peg or 857107.3.1295_25.peg or 857107.3.995_23.peg.
- D-Mannitol [extracellular space] + Phosphoenolpyruvate [cytosol] → D-Mannitol 1-phosphate [cytosol] + Pyruvate [cytosol]. mannitol transport via PEP:Pyr PTS, encoded by SMU99_RS07845 and SMU99_RS07855 and unknown gene and SMU99_RS07845 and SMU99_RS00690.
- ATP [cytosol] + Water [cytosol] + Mn2+ [extracellular space] → ADP [cytosol] + proton [cytosol] + Mn2+ [cytosol] + hydrogenphosphate [cytosol]. manganese transport via ABC system (EC 3.6.3.35), encoded by unknown gene and SMU99_RS01090 and SMU99_RS01095 and SMU99_RS01100.
- proton [extracellular space] + Mn2+ [extracellular space] → proton [cytosol] + Mn2+ [cytosol]. manganese transport in via proton symport, encoded by SMU99_RS08335.
- ATP [cytosol] + Water [cytosol] + 3-(n-Morpholino)Propanesulfonic Acid [extracellular space] → ADP [cytosol] + proton [cytosol] + 3-(n-Morpholino)Propanesulfonic Acid [cytosol] + hydrogenphosphate [cytosol]. MOPS transport via ABC system, encoded by unknown genes and SMU99_RS07345.
- ATP [cytosol] + Water [cytosol] + methanesulfonate [extracellular space] → ADP [cytosol] + proton [cytosol] + methanesulfonate [cytosol] + hydrogenphosphate [cytosol]. methanesulfonate transport via ABC system (periplasm), encoded by SMU99_RS07345 and unknown genes.
- ATP [cytosol] + Water [cytosol] + Nicotinate [extracellular space] → ADP [cytosol] + proton [cytosol] + Nicotinate [cytosol] + hydrogenphosphate [cytosol]. Nicotinic acid transport in via ABC transporter, encoded by 857107.3.148.peg.
- proton [cytosol] + Nicotinamide [cytosol] ⇌ proton [extracellular space] + Nicotinamide [extracellular space]. Nicotinamide transport by proton symport reversible, no gene assigned.
- Ammonium [extracellular space] ⇌ Ammonium [cytosol]. Transport of Ammonium ion (EC 3.2.1.18), no gene assigned.
- NMN [extracellular space] → NMN [cytosol]. NMN permease, encoded by 857107.3.1649_8.peg.
- O2 [extracellular space] → O2 [cytosol]. O2 transport in via diffusion, no gene assigned.
- ATP [cytosol] + Water [cytosol] + Lead [cytosol] → ADP [cytosol] + proton [cytosol] + Lead [extracellular space] + hydrogenphosphate [cytosol]. Lead (Pb+2) ABC transporter, encoded by SMU99_RS06840 or SMU99_RS07455.
- ATP [cytosol] + Water [cytosol] + hydrogenphosphate [extracellular space] → ADP [cytosol] + proton [cytosol] + 2 hydrogenphosphate [cytosol]. phosphate transport via ABC system (EC 3.6.3.27), encoded by SMU99_RS08055 and SMU99_RS08060 and SMU99_RS08065 and (SMU99_RS08070 or SMU99_RS08075).
- ATP [cytosol] + Water [cytosol] + (R)-Pantothenate [extracellular space] → ADP [cytosol] + proton [cytosol] + hydrogenphosphate [cytosol] + (R)-Pantothenate [cytosol]. Pantothenate transport via ECF transporter, encoded by 857107.3.607.peg.
- ATP [cytosol] + Water [cytosol] + L-proline [extracellular space] → ADP [cytosol] + proton [cytosol] + hydrogenphosphate [cytosol] + L-proline [cytosol]. L-proline transport via ABC system, encoded by SMU99_RS06610 or SMU99_RS06615.
- ATP [cytosol] + Water [cytosol] + Putrescine [extracellular space] → ADP [cytosol] + proton [cytosol] + hydrogenphosphate [cytosol] + Putrescine [cytosol]. Putrescine-ABC transport (EC 3.6.3.31), encoded by unknown gene and SMU99_RS01725 and unknown genes and SMU99_RS01735 and SMU99_RS01730 and SMU99_RS01720.
- ATP [cytosol] + Water [cytosol] + Pyridoxamine [extracellular space] → ADP [cytosol] + proton [cytosol] + hydrogenphosphate [cytosol] + Pyridoxamine [cytosol]. Pyridoxamine transport via ECF transporter, no gene assigned.
- ATP [cytosol] + Water [cytosol] + Pyridoxine [extracellular space] → ADP [cytosol] + proton [cytosol] + hydrogenphosphate [cytosol] + Pyridoxine [cytosol]. Pyridoxine transport via ECF transporter, encoded by 857107.3.1640_17.peg.
- ATP [cytosol] + Water [cytosol] + Ubiquinone-8 [extracellular space] → ADP [cytosol] + proton [cytosol] + hydrogenphosphate [cytosol] + Ubiquinone-8 [cytosol]. Ubiquinone-8 uptake via ABC transporter, no gene assigned.
- ATP [cytosol] + Water [cytosol] + Raffinose [extracellular space] → ADP [cytosol] + proton [cytosol] + hydrogenphosphate [cytosol] + Raffinose [cytosol]. raffinose transport via ABC system (import), no gene assigned.
- proton [extracellular space] + Riboflavin [extracellular space] ⇌ proton [cytosol] + Riboflavin [cytosol]. riboflavin transport in via proton symport reversible, encoded by SMU99_RS05605.
- ATP [cytosol] + Water [cytosol] + Riboflavin [extracellular space] → ADP [cytosol] + proton [cytosol] + hydrogenphosphate [cytosol] + Riboflavin [cytosol]. Riboflavin Transport (ATP Dependent), encoded by 857107.3.829.peg.
- Phosphoenolpyruvate [cytosol] + Salicin [extracellular space] → Pyruvate [cytosol] + Salicin 6-phosphate [cytosol]. salicin transport via PEP:Pyr PTS, encoded by SMU99_RS01745 and unknown gene and SMU99_RS01745 and SMU99_RS01745 and SMU99_RS00690.
- Phosphoenolpyruvate [cytosol] + D-glucitol [extracellular space] → Pyruvate [cytosol] + D-Sorbitol 6-phosphate [cytosol]. D sorbitol transport via PEPPyr PTS, encoded by SMU99_RS00690 and SMU99_RS04695 and SMU99_RS04690 and SMU99_RS04685 and unknown gene.
- proton [extracellular space] + D-glucitol [extracellular space] ⇌ proton [cytosol] + D-glucitol [cytosol]. D sorbitol transport in via proton symport, no gene assigned.
- proton [extracellular space] + L-serine [extracellular space] ⇌ proton [cytosol] + L-serine [cytosol]. L-serine reversible transport via proton symport, no gene assigned.
- proton [extracellular space] + sulfate [extracellular space] ⇌ proton [cytosol] + sulfate [cytosol]. sulfate transport in via proton symport, no gene assigned.
- ATP [cytosol] + Water [cytosol] + Spermidine [extracellular space] → ADP [cytosol] + proton [cytosol] + hydrogenphosphate [cytosol] + Spermidine [cytosol]. spermidine transport via ABC system (EC 3.6.3.31), encoded by SMU99_RS01730 and SMU99_RS01720 and SMU99_RS01725 and unknown gene and SMU99_RS01735 and unknown genes.
- ATP [cytosol] + Water [cytosol] + Stachyose [extracellular space] → ADP [cytosol] + proton [cytosol] + hydrogenphosphate [cytosol] + Stachyose [cytosol]. stachyose transport via ABC system (import), no gene assigned.
- Succinate [cytosol] ⇌ Succinate [extracellular space]. Succinate transport via diffusion, no gene assigned.
- Phosphoenolpyruvate [cytosol] + Sucrose [extracellular space] → Pyruvate [cytosol] + Sucrose 6-phosphate [cytosol]. sucrose transport via PEP:Pyr PTS (EC 2.7.1.69), encoded by SMU99_RS00690 and SMU99_RS03085 and unknown gene and SMU99_RS03085.
- ATP [cytosol] + Water [cytosol] + sulfoacetate [extracellular space] → ADP [cytosol] + proton [cytosol] + hydrogenphosphate [cytosol] + sulfoacetate [cytosol]. sulfoacetate transport via ABC system, encoded by SMU99_RS07345 and unknown genes.
- ATP [cytosol] + Water [cytosol] + Taurine [extracellular space] → ADP [cytosol] + proton [cytosol] + hydrogenphosphate [cytosol] + Taurine [cytosol]. taurine transport via ABC system (EC 3.6.3.36), encoded by SMU99_RS07345 and unknown genes.
- ATP [cytosol] + Water [cytosol] + Thiamin [extracellular space] → ADP [cytosol] + proton [cytosol] + hydrogenphosphate [cytosol] + Thiamin [cytosol]. thiamine transport via ABC system, encoded by 857107.3.1250.peg.
- proton [extracellular space] + L-threonine [extracellular space] ⇌ proton [cytosol] + L-threonine [cytosol]. L-threonine reversible transport via proton symport, no gene assigned.
- Phosphoenolpyruvate [cytosol] + Trehalose [extracellular space] → Pyruvate [cytosol] + alpha,alpha-Trehalose 6-phosphate [cytosol]. trehalose transport via PEP:Pyr PTS (EC 2.7.1.69), encoded by unknown gene and SMU99_RS07530 and SMU99_RS00690 and SMU99_RS07530.
- proton [extracellular space] + uracil [extracellular space] ⇌ proton [cytosol] + uracil [cytosol]. uracil transport in via proton symport reversible, encoded by SMU99_RS00475 or WP_002309617.1.
- ATP [cytosol] + Water [cytosol] + L-valine [extracellular space] → ADP [cytosol] + proton [cytosol] + hydrogenphosphate [cytosol] + L-valine [cytosol]. L-valine transport via ABC system, encoded by 857107.3.959_24.peg or 857107.3.960_25.peg or 857107.3.961_26.peg or 857107.3.962_23.peg or 857107.3.963_22.peg.
- ATP [cytosol] + Water [cytosol] + xylitol [extracellular space] → ADP [cytosol] + proton [cytosol] + hydrogenphosphate [cytosol] + xylitol [cytosol]. D-xylitol transport via ABC system, no gene assigned.
- ATP [cytosol] + Water [cytosol] + Zinc [extracellular space] → ADP [cytosol] + proton [cytosol] + hydrogenphosphate [cytosol] + Zinc [cytosol]. zinc transport via ABC system (EC 3.6.3.5), encoded by unknown gene and SMU99_RS09365 and (SMU99_RS09370 or SMU99_RS04380).
- Chloride [extracellular space] ⇌ Chloride [cytosol]. Major Facilitator(MFS) TCDB:2.A.1.14.6, encoded by SMU99_RS04170 or SMU99_RS04175.
- 7-Aminoclonazepam [extracellular space] ⇌ 7-Aminoclonazepam [cytosol]. 7-Aminoclonazepam transport, reversible, hypothetical reaction, no gene assigned.
- 7-Amino Nitrozepam [extracellular space] ⇌ 7-Amino Nitrozepam [cytosol]. 7-Amino Nitrozepam transport, reversible, hypothetical reaction, no gene assigned.
- Chloramphenicol [extracellular space] ⇌ Chloramphenicol [cytosol]. Chloramphenicol transport, reversible, hypothetical reaction, no gene assigned.
- Clonazepam [extracellular space] ⇌ Clonazepam [cytosol]. Clonazepam transport, reversible, hypothetical reaction, no gene assigned.
- Nitrosochloramphenicol [extracellular space] ⇌ Nitrosochloramphenicol [cytosol]. Nitrosochloramphenicol transport, reversible, hypothetical reaction, no gene assigned.
- Nitrazepam, Benzalin, Neozepam [extracellular space] ⇌ Nitrazepam, Benzalin, Neozepam [cytosol]. Nitrazepam transport, reversible, hypothetical reaction, no gene assigned.
- ATP [cytosol] + Cu2+ [extracellular space] + Water [cytosol] → ADP [cytosol] + Cu2+ [cytosol] + proton [cytosol] + hydrogenphosphate [cytosol]. Copper transport via ABC system (EC 3.6.3.4), encoded by WP_002303609.1 or SMU99_RS06840 or SMU99_RS04400 or SMU99_RS07455 or WP_002303608.1.
- ATP [cytosol] + Cu2+ [cytosol] + Water [cytosol] → ADP [cytosol] + Cu2+ [extracellular space] + proton [cytosol] + hydrogenphosphate [cytosol]. Copper export via ATPase (EC 3.6.3, 3.6.3.4), encoded by WP_002303609.1 or SMU99_RS06840 or SMU99_RS04400 or SMU99_RS07455 or WP_002303608.1.
- ATP [cytosol] + Folate [cytosol] + Water [cytosol] → ADP [cytosol] + Folate [extracellular space] + proton [cytosol] + hydrogenphosphate [cytosol]. Folate Transport by ABCa11, encoded by 857107.3.1773_25.peg.
- ATP [cytosol] + Folate [extracellular space] + Water [cytosol] → ADP [cytosol] + Folate [cytosol] + proton [cytosol] + hydrogenphosphate [cytosol]. Folate transport via ECF transporter, no gene assigned.
- potassium [extracellular space] ⇌ potassium [cytosol]. potassium transport via uniport reversible (facilitated diffusion), no gene assigned.
- proton [extracellular space] + potassium [cytosol] → proton [cytosol] + potassium [extracellular space]. potassium proton antiporter irreversible, encoded by SMU99_RS05635 or (SMU99_RS09005 or SMU99_RS05630 or SMU99_RS09000).
- ATP [cytosol] + Water [cytosol] + magnesium [extracellular space] → ADP [cytosol] + proton [cytosol] + magnesium [cytosol] + hydrogenphosphate [cytosol]. magnesium transport via ABC system (EC 3.6.3.2), no gene assigned.
- magnesium [cytosol] ⇌ magnesium [extracellular space]. magnesium transport in/out via permease (no H+), encoded by SMU99_RS03140.

Genes: SMU99_RS00690, 857107.3.1248_58.peg, SMU99_RS04870, SMU99_RS04860, SMU99_RS04865, SMU99_RS04850, SMU99_RS01745, SMU99_RS09605, SMU99_RS09610, SMU99_RS09615, SMU99_RS00545, SMU99_RS09595, 857107.3.992_30.peg, SMU99_RS00930, SMU99_RS00925, 857107.3.1726_16.peg, SMU99_RS07345, SMU99_RS07455, SMU99_RS06840, SMU99_RS05910, SMU99_RS05915, SMU99_RS05905, SMU99_RS05920, I6L88_RS04290, SMU99_RS03140, 857107.3.1102_19.peg, 857107.3.1103_20.peg, 857107.3.1296_19.peg, WP_002303609.1, SMU99_RS04400, WP_002303608.1, 857107.3.309_25.peg, 857107.3.310_24.peg, 857107.3.312_22.peg, SMU99_RS03775, WP_002263563.1, SMU99_RS00750, SMU99_RS00755, 857107.3.1773_25.peg, SMU99_RS00405, SMU99_RS07500, 857107.3.1659_25.peg, SMU99_RS06610, SMU99_RS06615, 857107.3.887_16.peg, 857107.3.525.peg, 857107.3.959_24.peg, 857107.3.960_25.peg, 857107.3.961_26.peg, 857107.3.962_23.peg, 857107.3.963_22.peg, SMU99_RS05635, SMU99_RS09005, SMU99_RS05630, SMU99_RS09000, SMU99_RS05125, SMU99_RS05120, 857107.3.993_28.peg, SMU99_RS00555, SMU99_RS00550, SMU99_RS00560, SMU99_RS04585, SMU99_RS04595, SMU99_RS04590, SMU99_RS03320, SMU99_RS03335, 857107.3.1287_28.peg, 857107.3.1288_27.peg, 857107.3.1289_26.peg, 857107.3.1293_23.peg, 857107.3.1295_25.peg, 857107.3.995_23.peg, SMU99_RS07845, SMU99_RS07855, SMU99_RS01090, SMU99_RS01095, SMU99_RS01100, SMU99_RS08335, 857107.3.148.peg, 857107.3.1649_8.peg, SMU99_RS08055, SMU99_RS08060, SMU99_RS08065, SMU99_RS08070, SMU99_RS08075, 857107.3.607.peg, SMU99_RS01725, SMU99_RS01735, SMU99_RS01730, SMU99_RS01720, 857107.3.1640_17.peg, SMU99_RS05605, 857107.3.829.peg, SMU99_RS04695, SMU99_RS04690, SMU99_RS04685, SMU99_RS03085, 857107.3.1250.peg, SMU99_RS07530, SMU99_RS00475, WP_002309617.1, SMU99_RS09365, SMU99_RS09370, SMU99_RS04380, SMU99_RS04170, SMU99_RS04175